One subsystem of YL31 (AGStecher/OMM12-Resource), a genome-scale metabolic model of Flavonifractor plautii: 60 reactions and 6 genes.

1. Succinyl-CoA:acetyl-CoA C-acyltransferase, EC 2.3.1.9, 2.3.1.16
   CoA + 3-Oxoadipyl-CoA -> Acetyl-CoA + Succinyl-CoA  (cytosol)
   Genes: QQR04640_1 or QQR07186_1 or QQR07521_1 or QQR07581_1

2. acetyl-CoA:propanoyl-CoA 2-C-acetyltransferase, EC 2.3.1.9, 2.3.1.16
   Acetyl-CoA + Propionyl-CoA <-> CoA + 2-Methylacetoacetyl-CoA  (cytosol)
   Genes: QQR04640_1 or QQR07186_1 or QQR07521_1 or QQR07581_1

3. butanoyl-CoA:acetyl-CoA C-butanoyltransferase, EC 2.3.1.9, 2.3.1.16
   Acetyl-CoA + Butyryl-CoA <-> CoA + 3-Oxohexanoyl-CoA  (cytosol)
   Genes: QQR04640_1 or QQR07186_1 or QQR07521_1 or QQR07581_1

4. (S)-Hydroxyhexanoyl-CoA:NAD+ oxidoreductase, EC 1.1.1.35
   NAD + (S)-Hydroxyhexanoyl-CoA <-> H+ + NADH + 3-Oxohexanoyl-CoA  (cytosol)
   Genes: QQR04802_1

5. Octanoyl-CoA:acetyl-CoA C-acyltransferase, EC 2.3.1.9, 2.3.1.16
   Acetyl-CoA + Octanoyl-CoA <-> CoA + 3-Oxodecanoyl-CoA  (cytosol)
   Genes: QQR04640_1 or QQR07186_1 or QQR07521_1 or QQR07581_1

6. (S)-Hydroxydecanoyl-CoA:NAD+ oxidoreductase, EC 1.1.1.35
   NAD + (S)-Hydroxydecanoyl-CoA <-> H+ + NADH + 3-Oxodecanoyl-CoA  (cytosol)
   Genes: QQR04802_1

7. myristoyl-CoA:acetylCoA C-myristoyltransferase, EC 2.3.1.9, 2.3.1.16
   Acetyl-CoA + Myristoyl-CoA <-> CoA + 3-Oxopalmitoyl-CoA  (cytosol)
   Genes: QQR04640_1 or QQR07186_1 or QQR07521_1 or QQR07581_1

8. (S)-3-Hydroxyhexadecanoyl-CoA:NAD+ oxidoreductase, EC 1.1.1.35
   NAD + (S)-3-Hydroxyhexadecanoyl-CoA <-> H+ + NADH + 3-Oxopalmitoyl-CoA  (cytosol)
   Genes: QQR04802_1

9. Decanoyl-CoA:acetyl-CoA C-acyltransferase, EC 2.3.1.9, 2.3.1.16
   Acetyl-CoA + Decanoyl-CoA <-> CoA + 3-Oxododecanoyl-CoA  (cytosol)
   Genes: QQR04640_1 or QQR07186_1 or QQR07521_1 or QQR07581_1

10. (S)-3-Hydroxydodecanoyl-CoA:NAD+ oxidoreductase, EC 1.1.1.35
   NAD + (S)-3-Hydroxydodecanoyl-CoA <-> H+ + NADH + 3-Oxododecanoyl-CoA  (cytosol)
   Genes: QQR04802_1

11. Hexanoyl-CoA:acetyl-CoA C-acyltransferase, EC 2.3.1.9, 2.3.1.16
   Acetyl-CoA + Hexanoyl-CoA <-> CoA + 3-Oxooctanoyl-CoA  (cytosol)
   Genes: QQR04640_1 or QQR07186_1 or QQR07521_1 or QQR07581_1

12. (S)-Hydroxyoctanoyl-CoA:NAD+ oxidoreductase, EC 1.1.1.35
   NAD + (S)-Hydroxyoctanoyl-CoA <-> H+ + NADH + 3-Oxooctanoyl-CoA  (cytosol)
   Genes: QQR04802_1

13. rxn03796, EC 2.3.1.9, 2.3.1.16
   CoA + Benzoyl acetyl-CoA <-> H+ + Acetyl-CoA + Benzoyl-CoA  (cytosol)
   Genes: QQR04640_1 or QQR07186_1 or QQR07521_1 or QQR07581_1

14. Acyl-CoA:acetyl-CoA C-acyltransferase, EC 2.3.1.9, 2.3.1.16
   Acetyl-CoA + Acyl-CoA <-> CoA + 3-Oxoacyl-CoA  (cytosol)
   Genes: QQR04640_1 or QQR07186_1 or QQR07521_1 or QQR07581_1

15. (3S)-3-Hydroxyacyl-CoA:NAD+ oxidoreductase, EC 1.1.1.35
   NAD + (S)-3-Hydroxyacyl-CoA <-> H+ + NADH + 3-Oxoacyl-CoA  (cytosol)
   Genes: QQR04802_1

16. Lauroyl-CoA:acetyl-CoA C-acyltransferase, EC 2.3.1.9, 2.3.1.16
   Acetyl-CoA + Lauroyl-CoA <-> CoA + 3-Oxotetradecanoyl-CoA  (cytosol)
   Genes: QQR04640_1 or QQR07186_1 or QQR07521_1 or QQR07581_1

17. (S)-3-Hydroxytetradecanoyl-CoA:NAD+ oxidoreductase, EC 1.1.1.35
   H+ + NADH + 3-Oxotetradecanoyl-CoA -> NAD + (S)-3-Hydroxytetradecanoyl-CoA  (cytosol)
   Genes: QQR04802_1

18. (S)-3-Hydroxytetradecanoyl-CoA hydro-lyase, EC 4.2.1.74
   (S)-3-Hydroxytetradecanoyl-CoA <-> H2O + (2E)-Tetradecenoyl-CoA  (cytosol)
   Genes: QQR04801_1

19. rxn07681, EC 2.3.1.9, 2.3.1.16
   Acetyl-CoA + OPC6-CoA <-> CoA + 3-Oxo-OPC8-CoA  (cytosol)
   Genes: QQR04640_1 or QQR07186_1 or QQR07521_1 or QQR07581_1

20. rxn07680, EC 1.1.1.35
   NAD + 3-Hydroxy-OPC8-CoA <-> H+ + NADH + 3-Oxo-OPC8-CoA  (cytosol)
   Genes: QQR04802_1

21. rxn07685, EC 2.3.1.9, 2.3.1.16
   Acetyl-CoA + OPC4-CoA <-> CoA + 3-Oxo-OPC6-CoA  (cytosol)
   Genes: QQR04640_1 or QQR07186_1 or QQR07521_1 or QQR07581_1

22. rxn07684, EC 1.1.1.35
   NAD + 3-Hydroxy-OPC6-CoA <-> H+ + NADH + 3-Oxo-OPC6-CoA  (cytosol)
   Genes: QQR04802_1

23. rxn07689, EC 2.3.1.9, 2.3.1.16
   Acetyl-CoA + (+)-7-Isojasmonic acid CoA <-> CoA + 3-Oxo-OPC4-CoA  (cytosol)
   Genes: QQR04640_1 or QQR07186_1 or QQR07521_1 or QQR07581_1

24. rxn07688, EC 1.1.1.35
   NAD + 3-Hydroxy-OPC4-CoA <-> H+ + NADH + 3-Oxo-OPC4-CoA  (cytosol)
   Genes: QQR04802_1

25. rxn07727, EC 2.3.1.9, 2.3.1.16
   Acetyl-CoA + (4Z,7Z,10Z,13Z,16Z,19Z)-Docosahexaenoyl-CoA <-> CoA + (6Z,9Z,12Z,15Z,18Z,21Z)-3-Oxotetracosahexa-6,9,12,15,18,21-enoyl-CoA  (cytosol)
   Genes: QQR04640_1 or QQR07186_1 or QQR07521_1 or QQR07581_1

26. rxn07743, EC 2.3.1.9, 2.3.1.16
   Acetyl-CoA + (4Z,7Z,10Z,13Z,16Z)-Docosapentaenoyl-CoA <-> CoA + (6Z,9Z,12Z,15Z,18Z)-3-Oxotetracosapenta-6,9,12,15,18-enoyl-CoA  (cytosol)
   Genes: QQR04640_1 or QQR07186_1 or QQR07521_1 or QQR07581_1

27. 7-methyl-3-oxo-6-octenoyl-CoA:acetyl-CoA C-acyltransferase, EC 2.3.1.9, 2.3.1.16
   CoA + 7-Methyl-3-oxo-6-octenoyl-CoA <-> Acetyl-CoA + 5-Methylhex-4-enoyl-CoA  (cytosol)
   Genes: QQR04640_1 or QQR07186_1 or QQR07521_1 or QQR07581_1

28. 3-methylcrotonyl-CoA:acetyl-CoA C-acyltransferase, EC 2.3.1.9, 2.3.1.16
   CoA + 5-Methyl-3-oxo-4-hexenoyl-CoA <-> H+ + Acetyl-CoA + Dimethylacryloyl-CoA  (cytosol)
   Genes: QQR04640_1 or QQR07186_1 or QQR07521_1 or QQR07581_1

29. 3-Hydroxyisopentyl-CoA hydro-lyase, EC 4.2.1.17
   3-Hydroxyisovaleryl-CoA <-> H2O + H+ + Dimethylacryloyl-CoA  (cytosol)
   Genes: QQR04801_1

30. (S)-3-Hydroxybutanoyl-CoA:NAD+ oxidoreductase, EC 1.1.1.35
   NAD + (S)-3-Hydroxybutyryl-CoA <-> H+ + NADH + Acetoacetyl-CoA  (cytosol)
   Genes: QQR04802_1

31. 3-Hydroxypropionyl-CoA hydro-lyase, EC 4.2.1.116
   3-Hydroxypropanoyl-CoA <-> H2O + Acrylyl-CoA  (cytosol)
   Genes: QQR04801_1

32. (S)-3-Hydroxydodecanoyl-CoA hydro-lyase, EC 4.2.1.74
   (S)-3-Hydroxydodecanoyl-CoA <-> H2O + (2E)-Dodecenoyl-CoA  (cytosol)
   Genes: QQR04801_1

33. (2S,3S)-3-Hydroxy-2-methylbutanoyl-CoA hydro-liase, EC 4.2.1.17
   2-methyl-3-hydroxy-butyryl-CoA <-> H2O + Tiglyl-CoA  (cytosol)
   Genes: QQR04801_1

34. Enoyl-CoA-hydratase-1, EC 4.2.1.17
   H2O + H+ + Tiglyl-CoA <-> 3-Hydroxy-2-methyl-butyryl-CoA  (cytosol)
   Genes: QQR04801_1

35. (S)-3-Hydroxyisobutyryl-CoA hydro-lyase, EC 4.2.1.17
   H2O + Methacrylyl-CoA <-> (S)-3-Hydroxyisobutyryl-CoA  (cytosol)
   Genes: QQR04801_1

36. (S)-3-Hydroxyhexadecanoyl-CoA hydro-lyase, EC 4.2.1.74
   (S)-3-Hydroxyhexadecanoyl-CoA <-> H2O + (2E)-Hexadecenoyl-CoA  (cytosol)
   Genes: QQR04801_1

37. (S)-Hydroxydecanoyl-CoA hydro-lyase, EC 4.2.1.74
   (S)-Hydroxydecanoyl-CoA <-> H2O + (2E)-Decenoyl-CoA  (cytosol)
   Genes: QQR04801_1

38. (S)-Hydroxyoctanoyl-CoA hydro-lyase, EC 4.2.1.74
   (S)-Hydroxyoctanoyl-CoA <-> H2O + (2E)-Octenoyl-CoA  (cytosol)
   Genes: QQR04801_1

39. (S)-Hydroxyhexanoyl-CoA hydro-lyase, EC 4.2.1.74
   (S)-Hydroxyhexanoyl-CoA <-> H2O + (2E)-Hexenoyl-CoA  (cytosol)
   Genes: QQR04801_1

40. 3alpha,7alpha,24-trihydroxy-5beta-cholestanoyl-CoA:NAD+ oxidoreductase, EC 1.1.1.35
   NAD + 3alpha,7alpha,24-Trihydroxy-5beta-cholestanoyl-CoA <-> H+ + NADH + 3alpha,7alpha-Dihydroxy-5beta-24-oxocholestanoyl-CoA  (cytosol)
   Genes: QQR04802_1

41. acetyl-CoA C-acyltransferase, putative / 3-ketoacyl-CoA thiolase, putative, EC 2.3.1.9, 2.3.1.16
   CoA + 3alpha,7alpha-Dihydroxy-5beta-24-oxocholestanoyl-CoA -> Propionyl-CoA + Chenodeoxyglycocholoyl-CoA  (cytosol)
   Genes: QQR04640_1 or QQR07186_1 or QQR07521_1 or QQR07581_1

42. 3alpha,7alpha,12alpha,24-tetrahydroxy-5beta-cholestanoyl-CoA:NAD+ oxidoreductase, EC 1.1.1.35
   NAD + 3alpha,7alpha,12alpha,24-Tetrahydroxy-5beta-cholestanoyl-CoA <-> H+ + NADH + 3alpha,7alpha,12alpha-Trihydroxy-5beta-24-oxocholestanoyl-CoA  (cytosol)
   Genes: QQR04802_1

43. 3alpha,7alpha,12alpha,24-tetrahydroxy-5beta-cholestanoyl-CoA:NAD+ oxidoreductase, EC 1.1.1.35
   NAD + (24R,25R)-3alpha,7alpha,12alpha,24-Tetrahydroxy-5beta-cholestan-26- oyl-CoA <-> H+ + NADH + 3alpha,7alpha,12alpha-Trihydroxy-5beta-24-oxocholestanoyl-CoA  (cytosol)
   Genes: QQR04802_1

44. (3S)-3-Hydroxyacyl-CoA:NAD+ oxidoreductase, EC 1.1.1.35
   NAD + (Hydroxymethylphenyl)succinyl-CoA <-> H+ + NADH + Benzoylsuccinyl-CoA  (cytosol)
   Genes: QQR04802_1

45. cis-2-Methyl-5-isopropylhexa-2,5-dienoyl-CoA hydro-lyase, EC 4.2.1.17
   H2O + cis-2-Methyl-5-isopropylhexa-2,5-dienoyl-CoA <-> 3-Hydroxy-2,6-dimethyl-5-methylene-heptanoyl-CoA  (cytosol)
   Genes: QQR04801_1

46. trans-2-Methyl-5-isopropylhexa-2,5-dienoyl-CoA hydro-lyase, EC 4.2.1.17
   H2O + trans-2-Methyl-5-isopropylhexa-2,5-dienoyl-CoA <-> 3-Hydroxy-2,6-dimethyl-5-methylene-heptanoyl-CoA  (cytosol)
   Genes: QQR04801_1

47. (S)-3-hydroxyacyl-CoA:NAD+ oxidoreductase, EC 1.1.1.35
   H+ + NADH + 3-Oxoadipyl-CoA -> NAD + (3S)-3-Hydroxyadipyl-CoA  (cytosol)
   Genes: QQR04802_1

48. (3S)-3-hydroxyacyl-CoA hydro-lyase, EC 4.2.1.17
   H2O + 5-Carboxy-2-pentenoyl-CoA <-> H+ + (3S)-3-Hydroxyadipyl-CoA  (cytosol)
   Genes: QQR04801_1

49. (3S)-3-Hydroxyacyl-CoA hydro-lyase, EC 4.2.1.74
   (S)-3-Hydroxyacyl-CoA <-> H2O + trans-2-Enoyl-CoA  (cytosol)
   Genes: QQR04801_1

50. (3R)-3-Hydroxyacyl-CoA hydro-lyase, EC 4.2.1.17
   (R)-3-Hydroxyacyl-CoA <-> H2O + cis-2,3-Dehydroacyl-CoA  (cytosol)
   Genes: QQR04801_1

51. rxn07679, EC 4.2.1.74
   3-Hydroxy-OPC8-CoA <-> H2O + trans-2-Enoyl-OPC8-CoA  (cytosol)
   Genes: QQR04801_1

52. rxn07683, EC 4.2.1.74
   3-Hydroxy-OPC6-CoA <-> H2O + trans-2-Enoyl-OPC6-CoA  (cytosol)
   Genes: QQR04801_1

53. rxn07687, EC 4.2.1.74
   3-Hydroxy-OPC4-CoA <-> H2O + trans-2-Enoyl-OPC4-CoA  (cytosol)
   Genes: QQR04801_1

54. 3-hydroxy-5-methylhex-4-enoyl-CoA hydro-lyase, EC 4.2.1.17
   H2O + (2E)-5-Methylhexa-2,4-dienoyl-CoA <-> 3-Hydroxy-5-methylhex-4-enoyl-CoA  (cytosol)
   Genes: QQR04801_1

55. 3-hydroxy-5-methylhex-4-enoyl-CoA:NAD+ oxidoreductase, EC 1.1.1.35
   NAD + 3-Hydroxy-5-methylhex-4-enoyl-CoA <-> H+ + NADH + 5-Methyl-3-oxo-4-hexenoyl-CoA  (cytosol)
   Genes: QQR04802_1

56. 3-hydroxyacyl-CoA dehydratase (3-hydroxyoctadecanoyl-CoA), EC 4.2.1.17
   (S)-3-Hydroxyoctadecanoyl-CoA <-> H2O + (2E)-Octadecenoyl-CoA  (cytosol)
   Genes: QQR04801_1

57. 3-hydroxyacyl-CoA dehydrogenase (3-oxooctadecanoyl-CoA), EC 1.1.1.35
   NAD + (S)-3-Hydroxyoctadecanoyl-CoA -> H+ + NADH + 3-Oxostearoyl-CoA  (cytosol)
   Genes: QQR04802_1

58. 3-ketoacyl-CoA thiolase, EC 2.3.1.9, 2.3.1.16
   CoA + 3-Oxostearoyl-CoA -> H+ + Acetyl-CoA + Palmitoyl-CoA  (cytosol)
   Genes: QQR04640_1 or QQR07186_1 or QQR07521_1 or QQR07581_1

59. Enoyl-CoA hydratase, EC 4.2.1.17
   H2O + H+ + Methacrylyl-CoA <-> 3-Hydroxyisobutyryl-CoA  (cytosol)
   Genes: QQR04801_1

60. 3-Hydroxy-2-methylpropanoate:NAD+ oxidoreductase, EC 1.1.1.35
   NAD + (2R)-3-hydroxy-2-methylpropanoate <-> H+ + NADH + (2S)-2-methyl-3-oxopropanoate  (cytosol)
   Genes: QQR04802_1

Genes: QQR04640_1, QQR07186_1, QQR07521_1, QQR07581_1, QQR04802_1, QQR04801_1

Subsystem: benzoyl-CoA biosynthesis